Glycolysis / Gluconeogenesis in an organism or community that the file does not name
Subsystem of sbicolor_plastidial_model_noOrganellar (samseaver/omic_amn_mm), a genome-scale metabolic model of an organism or community that the file does not name. It holds 17 reactions and 32 genes.
The model file names no subsystems; reactions are grouped by the subsystem or pathway that their identifiers have in BiGG, VMH, KEGG or MetaCyc, so a group may be only a fragment of its pathway.

reaction | equation | compartment | EC | gene rule | PMID
ATP:pyruvate O2-phosphotransferase | Pyruvate + ATP <-> Phosphoenolpyruvate + ADP + H+ | d0 | 2.7.1.40 | Sobic.002G054400 or Sobic.001G057200 or Sobic.003G244700 or Sobic.001G290600 | -
2-Phospho-D-glycerate hydro-lyase | 2-Phospho-D-glycerate <-> H2O + Phosphoenolpyruvate | d0 | 4.2.1.11 | Sobic.002G186900 | -
Acetaldehyde:NAD+ oxidoreductase | Acetaldehyde + H2O + NAD -> NADH + Acetate + 2 H+ | d0 | 1.2.1.3, 1.2.1.5 | Sobic.008G057500 or Sobic.005G064800 | -
Acetate:CoA ligase (AMP-forming) | Acetate + ATP + CoA -> PPi + AMP + Acetyl-CoA + H+ | d0 | 6.2.1.1 | Sobic.004G161900 or Sobic.006G064600 | -
2-Phospho-D-glycerate 2,3-phosphomutase | 2-Phospho-D-glycerate <-> 3-Phosphoglycerate | d0 | 5.4.2.1, 5.4.2.11, 5.4.2.12 | Sobic.010G090100 or Sobic.004G234100 | -
ATP:3-phospho-D-glycerate 1-phosphotransferase | ATP + 3-Phosphoglycerate <-> ADP + 1,3-Bisphospho-D-glycerate | d0 | 2.7.2.3 | Sobic.009G183700 | -
D-Glyceraldehyde-3-phosphate:NAD+ oxidoreductase(phosphorylating) | NAD + Phosphate + Glyceraldehyde3-phosphate <-> 1,3-Bisphospho-D-glycerate + NADH + H+ | d0 | 1.2.1.12, 1.2.1.59 | Sobic.001G519800 or Sobic.004G056400 or Sobic.006G105900 or Sobic.001G519800 or Sobic.004G056400 or Sobic.006G105900 | -
D-Glyceraldehyde-3-phosphate:NADP+ oxidoreductase(phosphorylating) | NADP + Phosphate + Glyceraldehyde3-phosphate <-> NADPH + H+ + 1,3-Bisphospho-D-glycerate | d0 | 1.2.1.13, 1.2.1.59 | Sobic.001G519800 or Sobic.006G105900 | -
beta-D-Glucose 6-phosphate ketol-isomerase | beta-D-Glucose 6-phosphate <-> D-fructose-6-phosphate | d0 | 5.3.1.9 | Sobic.002G230600 | -
Phosphoglucomutase | Glucose-1-phosphate <-> 6-O-phosphonato-alpha-D-glucopyranose | d0 | 5.4.2.2 | Sobic.003G222500 | -
alpha-D-Glucose 6-phosphate phosphohydrolase | 6-O-phosphonato-alpha-D-glucopyranose + H2O <-> Phosphate + ALPHA-D-GLUCOSE | d0 | 3.1.3.9 | Sobic.003G290200 or Sobic.004G098000 | -
RXN-6182 | 6-O-phosphonato-alpha-D-glucopyranose <-> 6-O-phosphonato-beta-D-fructofuranose | d0 | 5.3.1.9 | Sobic.002G230600 | -
6-phosphofructokinase | ATP + 6-O-phosphonato-beta-D-fructofuranose -> ADP + H+ + 1,6-di-O-phosphonato-beta-D-fructofuranose | d0 | 2.7.1.11 | Sobic.007G139500 or Sobic.001G253300 or Sobic.002G201700 | -
1,6-Diphosphofructose aldolase | 1,6-di-O-phosphonato-beta-D-fructofuranose <-> Glycerone-phosphate + Glyceraldehyde3-phosphate | d0 | 4.1.2.13 | Sobic.003G096000 or Sobic.008G053200 or Sobic.005G056400 or Sobic.003G393900 or Sobic.004G146000 | -
D-Glyceraldehyde-3-phosphate ketol-isomerase | Glyceraldehyde3-phosphate <-> Glycerone-phosphate | d0 | 5.3.1.1 | Sobic.002G277100 | -
D-fructose 1,6-diphosphatase | H2O + 1,6-di-O-phosphonato-beta-D-fructofuranose <-> Phosphate + 6-O-phosphonato-beta-D-fructofuranose | d0 | 3.1.3.11 | Sobic.001G425400 or Sobic.010G219700 | -
(S)-Lactate:NAD+ oxidoreductase | NAD + L-Lactate <-> NADH + Pyruvate + H+ | cytosol | 1.1.1.27 | Sobic.004G004400 or Sobic.004G004500 | -

Genes: Sobic.002G054400, Sobic.001G057200, Sobic.003G244700, Sobic.001G290600, Sobic.004G161900, Sobic.006G064600, Sobic.002G186900, Sobic.008G057500, Sobic.005G064800, Sobic.002G277100, Sobic.001G519800, Sobic.004G056400, Sobic.006G105900, Sobic.009G183700, Sobic.010G090100, Sobic.004G234100, Sobic.002G230600, Sobic.003G096000, Sobic.008G053200, Sobic.005G056400, Sobic.003G393900, Sobic.004G146000, Sobic.003G290200, Sobic.004G098000, Sobic.007G139500, Sobic.001G253300, Sobic.002G201700, Sobic.001G425400, Sobic.010G219700, Sobic.003G222500, Sobic.004G004400, Sobic.004G004500